A KEGG organism pathway
Organism: Melissococcus plutonius DAT561 (Prokaryotes > Bacteria > Bacilli > Melissococcus)
Genes are placed on KEGG's reference pathway by orthology. The organism may not use every step.

[Genes]
- MPD5_0481: ATP synthase subunit alpha [K02111; EC 7.1.2.2, 7.2.2.1]
- MPD5_0483: ATP synthase subunit beta [K02112; EC 7.1.2.2, 7.2.2.1]
- MPD5_0482: ATP synthase subunit gamma [K02115]
- MPD5_0480: ATP synthase subunit delta [K02113]
- MPD5_0484: ATP synthase subunit epsilon [K02114]
- MPD5_0477: ATP synthase subunit [K02108]
- MPD5_0479: ATP synthase subunit [K02109]
- MPD5_0478: ATP synthase subunit [K02110]

The pathway described above: Oxidative phosphorylation - Melissococcus plutonius DAT561
KEGG pathway mpx00190
Class: Metabolism > Energy metabolism

[Modules complete in this genome]
- F-type ATPase, prokaryotes and chloroplasts (M00157)
